AGORA2 Sarcina nov ERR1022316, a genome-scale metabolic model of Sarcina nov ERR1022316: subsystems with one or two reactions

Aminobenzoate degradation
1. 4-Nitrophenyl phosphate phosphohydrolase (4NTPPH2), EC 3.1.3.1, 3.1.3.2, 3.1.3.41
   4-nitrophenyl phosphate(2-) + H2O => H+ + phosphate + 4-Hydroxynitrobenzene, p-Nitrophenol  (cytosol)
   Genes: ERR1022316.contigs.RAST.CDS.1387 or ERR1022316.contigs.RAST.CDS.1386
2. Acylamide aminohydrolase (BZAMAH), EC 3.5.1.4
   Benzamide + H2O => benzoate + Ammonium  (cytosol)
   Genes: ERR1022316.contigs.RAST.CDS.3271

Biotin metabolism
1. biotin-carboxyl-carrier-protein:carbon-dioxide ligase (ADP-forming) (BTNCLi)
   Holocarboxylase (biotin covalent bound to Lys residue of apoC) + ATP + Bicarbonate => ADP + Carboxybiotin-carboxyl-carrier protein + H+ + phosphate  (cytosol)
   Genes: unknown gene and ERR1022316.contigs.RAST.CDS.3367 and ERR1022316.contigs.RAST.CDS.1998 and ERR1022316.contigs.RAST.CDS.3365

Benzoate degradation
1. 4-carboxymuconolactone decarboxylase (CMLDC), EC 4.1.1.44
   2-Carboxy-2,5-dihydro-5-oxofuran-2-acetate + H+ => 5-Oxo-4,5-dihydrofuran-2-acetate + CO2  (cytosol)
   Genes: ERR1022316.contigs.RAST.CDS.1936 or ERR1022316.contigs.RAST.CDS.1935

Sulfur metabolism
1. Sulfite reductase (ferredoxin) (FXXRDO), EC 1.8.7.1
   3 Oxidized ferredoxin + 3 H2O + Hydrogen sulfide <=> 3 Reduced ferredoxin + 2 H+ + Sulfite  (cytosol)
   Genes: ERR1022316.contigs.RAST.CDS.2378
2. Thioredoxin reductase (EC 1.8.1.9) (TRDRr)
   H+ + NADPH + Oxidized thioredoxin <=> NADP+ + Reduced thioredoxin  (cytosol)
   Genes: ERR1022316.contigs.RAST.CDS.1371

Nucleotide sugar metabolism
1. Glucose-1-Phosphate Thymidylyltransferase (G1PTT), EC 2.7.7.24
   dTTP + D-Glucose 1-phosphate + H+ => dTDP-glucose(2-) + Diphosphate  (cytosol)
   Genes: ERR1022316.contigs.RAST.CDS.129
2. DTDPglucose 4, 6-Dehydratase (TDPGDH), EC 4.2.1.46
   dTDP-glucose(2-) => dTDP-4-dehydro-6-deoxy-alpha-D-glucose(2-) + H2O  (cytosol)
   Genes: ERR1022316.contigs.RAST.CDS.132

tRNA Charging
1. glutamyl-tRNA reductase (GLUTRR), EC 1.2.1.70
   L-Glutamyl-tRNA(Glu) + H+ + NADPH => L-Glutamate 1-semialdehyde + NADP+ + tRNA (Glu)  (cytosol)
   Genes: ERR1022316.contigs.RAST.CDS.2934
2. Glutamyl-tRNA synthetase (GLUTRS), EC 6.1.1.17
   ATP + L-glutamate + tRNA (Glu) => AMP + L-Glutamyl-tRNA(Glu) + Diphosphate  (cytosol)
   Genes: ERR1022316.contigs.RAST.CDS.1603

Tetrahydrobiopterin metabolism
1. GTP Cyclohydrolase I (GTPCI), EC 3.5.4.16
   GTP + H2O => 7,8-dihydroneopterin 3-triphosphate(4-) + Formate + H+  (cytosol)
   Genes: ERR1022316.contigs.RAST.CDS.2179

Miscellaneous
1. Carboxylic Acid Dissociation (H2CO3D), EC 4.2.1.1
   CO2 + H2O <=> H+ + Bicarbonate  (cytosol)
   Genes: ERR1022316.contigs.RAST.CDS.783 or ERR1022316.contigs.RAST.CDS.863

Biosynthesis of siderophore group nonribosomal peptides
1. isochorismatase (ICHORT), EC 3.3.2.1
   H2O + Isochorismate => 2,3-Dihydro-2,3-dihydroxybenzoate + Pyruvate  (cytosol)
   Genes: ERR1022316.contigs.RAST.CDS.749

Inositol phosphate metabolism
1. inositol 2 dehydrogenase (INS2D), EC 1.1.1.18
   myo-inositol + NAD+ => 2-Inosose + H+ + NADH  (cytosol)
   Genes: ERR1022316.contigs.RAST.CDS.1410

Squalene and cholesterol synthesis
1. Isopentenyl-Diphosphate D-Isomerase (IPDDI), EC 5.3.3.2
   Isopentenyl diphosphate <=> Dimethylallyl diphosphate  (cytosol)
   Genes: ERR1022316.contigs.RAST.CDS.848 or ERR1022316.contigs.RAST.CDS.3390

Nitrogen metabolism
1. nitric oxide dioxygenase (NODOx), EC 1.14.12.17
   NADH + 2 Nitric oxide + 2 O2 => H+ + NAD+ + 2 Nitrate  (cytosol)
   Genes: ERR1022316.contigs.RAST.CDS.2643
2. nitric oxide dioxygenase (NODOy), EC 1.14.12.17
   NADPH + 2 Nitric oxide + 2 O2 => H+ + NADP+ + 2 Nitrate  (cytosol)
   Genes: ERR1022316.contigs.RAST.CDS.2643

Oxidative phosphorylation
1. Inorganic Diphosphatase (PPA), EC 3.6.1.1
   H2O + Diphosphate => H+ + 2 phosphate  (cytosol)
   Genes: ERR1022316.contigs.RAST.CDS.1761

Others
1. NADPH protein-disulfide oxidoreductase (PRODTHLOX)
   NADP+ + Protein dithiol <=> H+ + NADPH + Protein disulfide  (cytosol)
   Genes: ERR1022316.contigs.RAST.CDS.2450
2. Peptide-methionine thioredoxin-disulfide S-oxidoreductase (TRDOXOX)
   H2O + Peptide-L-methionine + Oxidized thioredoxin <=> Peptide-L-methionine (R)-S-oxide + Reduced thioredoxin  (cytosol)
   Genes: ERR1022316.contigs.RAST.CDS.2675

Selenoamino acid metabolism
1. Selenophosphate Synthase (SELNPS), EC 2.7.9.3
   ATP + H2O + Selenide => AMP + phosphate + Selenophosphate  (cytosol)
   Genes: ERR1022316.contigs.RAST.CDS.175

ROS detoxification
1. hydrogen peroxide reductase (thioredoxin) (THIORDXi), EC 1.11.1.7
   Hydrogen peroxide + Reduced thioredoxin => 2 H2O + Oxidized thioredoxin  (cytosol)
   Genes: ERR1022316.contigs.RAST.CDS.1372 or ERR1022316.contigs.RAST.CDS.2773
2. Hydrogen-Peroxide:Hydrogen-Peroxide Oxidoreductase Ec:1.11.1.6 (r0010)
   2 Hydrogen peroxide => 2 H2O + O2  (cytosol)
   Genes: ERR1022316.contigs.RAST.CDS.2763 or ERR1022316.contigs.RAST.CDS.2049